# Cardiolipin Biosynthesis CL(18:1(9Z)/22:6(4Z,7Z,10Z,13Z,16Z,19Z)/20:2(11Z,14Z)/16:1(9Z)) (SMP0655414)

Organism: Rattus norvegicus
Category: Metabolite Pathway / Metabolic

## Description
Cardiolipin (CL) is an important component of the inner mitochondrial membrane where it constitutes about 20% of the total lipid composition. It is essential for the optimal function of numerous enzymes that are involved in mitochondrial energy metabolism (Wikipedia). Cardiolipin biosynthesis occurs mainly in the mitochondria, but there also exists an alternative synthesis route for CDP-diacylglycerol that takes place in the endoplasmic reticulum. This second route may supplement this pathway. All membrane-localized enzymes are coloured dark green in the image. First, dihydroxyacetone phosphate (or glycerone phosphate) from glycolysis is used by the cytosolic enzyme glycerol-3-phosphate dehydrogenase [NAD(+)] to synthesize sn-glycerol 3-phosphate. Second, the mitochondrial outer membrane enzyme glycerol-3-phosphate acyltransferase esterifies an acyl-group to the sn-1 position of sn-glycerol 3-phosphate to form 1-acyl-sn-glycerol 3-phosphate (lysophosphatidic acid or LPA). Third, the enzyme 1-acyl-sn-glycerol-3-phosphate acyltransferase converts LPA into phosphatidic acid (PA or 1,2-diacyl-sn-glycerol 3-phosphate) by esterifying an acyl-group to the sn-2 position of the glycerol backbone. PA is then transferred to the inner mitochondrial membrane to continue cardiolipin synthesis. Fourth, magnesium-dependent phosphatidate cytidylyltransferase catalyzes the conversion of PA into CDP-diacylglycerol. Fifth, CDP-diacylglycerol--glycerol-3-phosphate 3-phosphatidyltransferase synthesizes phosphatidylglycerophosphate (PGP). Sixth, phosphatidylglycerophosphatase and protein-tyrosine phosphatase dephosphorylates PGP to form phosphatidylglycerol (PG). Last, cardiolipin synthase catalyzes the synthesis of cardiolipin by transferring a phosphatidyl group from a second CDP-diacylglycerol to PG. It requires a divalent metal cation cofactor.

## References
PMID 15057822, PMID 22673903, PMID 15489334, PMID 15632090